D-Arginine and D-ornithine metabolism in Azoarcus sp. KH32C
Subsystem of Path2Models BMID000000142226, a genome-scale metabolic model of Azoarcus sp. KH32C. It holds 3 reactions and 1 gene.
The model assigns no subsystems; reactions are grouped by the KEGG pathway of their KEGG reaction, so a group may be only a fragment of its pathway. Arrows are two-way because the pipeline did not curate directions.

reaction | equation | compartment | EC | gene rule | PMID
MNXR15203_i: D-Arginine:2-oxoglutarate aminotransferase | D-argininium(1+) + a 2-oxocarboxylate <=> 5-guanidino-2-oxopentanoate + a D-amino acid | intracellular | 2.6.1.21 | AZKH_0139 | -
MNXR15056_i: D-Ornithine:2-oxoglutarate aminotransferase | D-ornithinium(1+) + a 2-oxocarboxylate <=> 5-amino-2-oxopentanoic acid zwitterion + a D-amino acid | intracellular | 2.6.1.21 | AZKH_0139 | -
MNXR1771_i: D-Ornithine:oxygen oxidoreductase (deaminating) | NH4(+) + 5-amino-2-oxopentanoic acid zwitterion + hydrogen peroxide <=> D-ornithinium(1+) + H2O + dioxygen | intracellular | 1.4.3.3 | AZKH_0139 | -